Pathway: Microbial metabolism in diverse environments - Microbacterium sp. XT11 (part 2 of 2)
KEGG pathway mix01120
Organism: Microbacterium sp. XT11 (Prokaryotes > Bacteria > Actinomycetota > Microbacterium)
Genes are placed on KEGG's reference pathway by orthology. The organism may not use every step.
Only part of this genome's gene assignments is listed here.

[Further reactions]
- L-Glutamate <=> L-Glutamine. 2 L-Glutamate + NADP+ <=> L-Glutamine + 2-Oxoglutarate + NADPH + H+ (R00114, EC 1.4.1.13). Catalysed by glutamate synthase (NADPH) large chain: AB663_002514.
- 2-Oxoglutarate <=> Succinyl-CoA. 2-Oxoglutarate + CoA + NAD+ <=> Succinyl-CoA + CO2 + NADH + H+ (R08549, EC 1.2.1.105). Catalysed by dihydrolipoyl dehydrogenase: AB663_002613, AB663_002931.
- 4-Aminobutanoate <=> Succinate semialdehyde. 4-Aminobutanoate + 2-Oxoglutarate <=> Succinate semialdehyde + L-Glutamate (R01648, EC 2.6.1.19). Catalysed by 4-aminobutyrate aminotransferase / (S)-3-amino-2-methylpropionate transaminase / 5-aminovalerate transaminase: AB663_000114.
- L-Glutamate <=> L-Glutamyl-tRNA(Glu). tRNA(Glu) + L-Glutamate + ATP <=> L-Glutamyl-tRNA(Glu) + Diphosphate + AMP (R05578, EC 6.1.1.17). Catalysed by glutamyl-tRNA synthetase: AB663_002325.
- (S)-4-Amino-5-oxopentanoate <=> 5-Aminolevulinate. 5-Aminolevulinate <=> (S)-4-Amino-5-oxopentanoate (R02272, EC 5.4.3.8). Catalysed by glutamate-1-semialdehyde 2,1-aminomutase: AB663_000530.
- Porphobilinogen <=> Hydroxymethylbilane. 4 Porphobilinogen + H2O <=> Hydroxymethylbilane + 4 Ammonia (R00084, EC 2.5.1.61). Catalysed by hydroxymethylbilane synthase: AB663_000534.
- Hydroxymethylbilane <=> Uroporphyrinogen III. Hydroxymethylbilane <=> Uroporphyrinogen III + H2O (R03165, EC 4.2.1.75). Catalysed by uroporphyrinogen-III synthase: AB663_000531.
- Uroporphyrinogen III <=> Precorrin 2. 2 S-Adenosyl-L-methionine + Uroporphyrinogen III <=> 2 S-Adenosyl-L-homocysteine + Precorrin 2 (R03194, EC 2.1.1.107). Catalysed by uroporphyrin-III C-methyltransferase: AB663_000641.
- Isocitrate <=> Glyoxylate. Isocitrate <=> Succinate + Glyoxylate (R00479, EC 4.1.3.1). Catalysed by isocitrate/methylisocitrate lyase: AB663_000127.
- 3-Phospho-D-glycerate <=> 3-Phosphonooxypyruvate. 3-Phospho-D-glycerate + NAD+ <=> 3-Phosphonooxypyruvate + NADH + H+ (R01513, EC 1.1.1.95). Catalysed by D-3-phosphoglycerate dehydrogenase / 2-oxoglutarate reductase: AB663_000456, AB663_001035.
- D-Fructose 6-phosphate <=> D-Fructose 1,6-bisphosphate. Diphosphate + D-Fructose 6-phosphate <=> Orthophosphate + D-Fructose 1,6-bisphosphate (R00764, EC 2.7.1.90). Catalysed by ATP-dependent phosphofructokinase / diphosphate-dependent phosphofructokinase: AB663_002167.
- D-Ribose 5-phosphate <=> 5-Phospho-alpha-D-ribose 1-diphosphate. ATP + D-Ribose 5-phosphate <=> AMP + 5-Phospho-alpha-D-ribose 1-diphosphate (R01049, EC 2.7.6.1). Catalysed by ribose-phosphate pyrophosphokinase: AB663_003234.
- L-Serine <=> O-Acetyl-L-serine. L-Serine + Acetyl-CoA <=> O-Acetyl-L-serine + CoA (R00586, EC 2.3.1.30). Catalysed by serine O-acetyltransferase: AB663_002117.
- Hydrogen sulfide + O-Acetyl-L-serine <=> Acetate + L-Cysteine. O-Acetyl-L-serine + Hydrogen sulfide <=> L-Cysteine + Acetate (R00897, EC 2.5.1.47). Catalysed by cysteine synthase: AB663_000504, AB663_002119.
- L-Serine <=> 5,10-Methylenetetrahydromethanopterin. L-Serine + 5,6,7,8-Tetrahydromethanopterin <=> 5,10-Methylenetetrahydromethanopterin + Glycine + H2O (R09099, EC 2.1.2.1). Catalysed by glycine hydroxymethyltransferase: AB663_001705.
- 2-Phospho-D-glycerate <=> 3-Phospho-D-glycerate (R01518, EC 5.4.2.11). Catalysed by 2,3-bisphosphoglycerate-dependent phosphoglycerate mutase: AB663_003377.
- alpha-D-Glucose 6-phosphate <=> beta-D-Fructose 6-phosphate (R02740, EC 5.3.1.9). Catalysed by glucose-6-phosphate isomerase: AB663_002722, AB663_003299; glucose-6-phosphate isomerase, archaeal: AB663_000459.
- Phenol <=> Catechol. Phenol + Oxygen + NADPH + H+ <=> Catechol + NADP+ + H2O (R00815, EC 1.14.13.7). Catalysed by phenol 2-monooxygenase (NADPH): AB663_001719.
- 3,4-Dihydroxybenzoate <=> 3-Carboxy-cis,cis-muconate. 3,4-Dihydroxybenzoate + Oxygen <=> 3-Carboxy-cis,cis-muconate (R01631, EC 1.13.11.3). Catalysed by protocatechuate 3,4-dioxygenase, alpha subunit: AB663_001868.
- 4-Hydroxybenzoate <=> 3,4-Dihydroxybenzoate. 4-Hydroxybenzoate + Oxygen + NADPH + H+ <=> 3,4-Dihydroxybenzoate + NADP+ + H2O (R01298, EC 1.14.13.2). Catalysed by p-hydroxybenzoate 3-monooxygenase: AB663_001909.
- 2,3-Dihydroxytoluene <=> 2-Hydroxy-6-keto-2,4-heptadienoate. 2,3-Dihydroxytoluene + Oxygen <=> 2-Hydroxy-6-keto-2,4-heptadienoate (R04089, EC 1.13.11.2). Catalysed by catechol 2,3-dioxygenase: AB663_001901.
- Formaldehyde <=> 5,10-Methylenetetrahydromethanopterin. 5,6,7,8-Tetrahydromethanopterin + Formaldehyde <=> 5,10-Methylenetetrahydromethanopterin + H2O (R08058, EC 4.2.1.147). Catalysed by 5,6,7,8-tetrahydromethanopterin hydro-lyase: AB663_001784.
- 3-Cresol <=> 2,3-Dihydroxytoluene. 3-Cresol + Oxygen + NADPH + H+ <=> 2,3-Dihydroxytoluene + NADP+ + H2O (R03566, EC 1.14.13.7). Catalysed by phenol 2-monooxygenase (NADPH): AB663_001719.
- D-Gluconic acid <=> 6-Phospho-D-gluconate. ATP + D-Gluconic acid <=> ADP + 6-Phospho-D-gluconate (R01737, EC 2.7.1.12). Catalysed by gluconokinase: AB663_003217.
- L-Aspartate 4-semialdehyde <=> (2S,4S)-4-Hydroxy-2,3,4,5-tetrahydrodipicolinate. L-Aspartate 4-semialdehyde + Pyruvate <=> (2S,4S)-4-Hydroxy-2,3,4,5-tetrahydrodipicolinate + H2O (R10147, EC 4.3.3.7). Catalysed by 4-hydroxy-tetrahydrodipicolinate synthase: AB663_002209.
- 3-Oxopimeloyl-CoA <=> Glutaryl-CoA. 3-Oxopimeloyl-CoA + CoA <=> Glutaryl-CoA + Acetyl-CoA (R05586, EC 2.3.1.16). Catalysed by acetyl-CoA acyltransferase: AB663_000408.
- (S)-Allantoin <=> Allantoate. (S)-Allantoin + H2O <=> Allantoate (R02425, EC 3.5.2.5). Catalysed by allantoinase: AB663_000596.
- Ammonia <=> L-Glutamine. ATP + L-Glutamate + Ammonia <=> ADP + Orthophosphate + L-Glutamine (R00253, EC 6.3.1.2). Catalysed by glutamine synthetase: AB663_000223, AB663_002620, AB663_002626.
- Acrylic acid <=> Acrylamide. Acrylic acid + Ammonia <=> Acrylamide + H2O (R05551, EC 3.5.1.4). Catalysed by amidase: AB663_000274.
- O-Succinyl-L-homoserine + Hydrogen sulfide <=> L-Homocysteine + Succinate (R01288, EC 2.5.1.48). Catalysed by cystathionine gamma-synthase: AB663_000075.
- 3-Oxoadipate <=> 3-Oxoadipyl-CoA. Succinyl-CoA + 3-Oxoadipate <=> Succinate + 3-Oxoadipyl-CoA (R02990, EC 2.8.3.6). Catalysed by 3-oxoadipate CoA-transferase, beta subunit: AB663_001873.
- D-Glucose 1-phosphate <=> UDP-glucose. UTP + D-Glucose 1-phosphate <=> Diphosphate + UDP-glucose (R00289, EC 2.7.7.9). Catalysed by UTP--glucose-1-phosphate uridylyltransferase: AB663_003323.
- Ethanol <=> Acetaldehyde. Ethanol + NADP+ <=> Acetaldehyde + NADPH + H+ (R00746, EC 1.1.1.2). Catalysed by alcohol dehydrogenase (NADP+): AB663_001265.
- Ethanol <=> Acetaldehyde. Ethanol + NAD+ <=> Acetaldehyde + NADH + H+ (R00754, EC 1.1.1.1). Catalysed by alcohol dehydrogenase, propanol-preferring: AB663_000133.
- D-Fructose 1-phosphate <=> Glycerone phosphate. D-Fructose 1-phosphate <=> Glycerone phosphate + D-Glyceraldehyde (R02568, EC 4.1.2.13). Catalysed by fructose-bisphosphate aldolase, class II: AB663_000987, AB663_001853.
- beta-D-Glucose <=> beta-D-Glucose 6-phosphate. ATP + beta-D-Glucose <=> ADP + beta-D-Glucose 6-phosphate (R01600, EC 2.7.1.2). Catalysed by glucokinase: AB663_000985, AB663_001060, AB663_001697.
- beta-D-Glucose <=> beta-D-Glucose 6-phosphate. Polyphosphate + beta-D-Glucose <=> Polyphosphate + beta-D-Glucose 6-phosphate (R02187, EC 2.7.1.63). Catalysed by polyphosphate glucokinase: AB663_002628.
- alpha-D-Glucose <=> alpha-D-Glucose 6-phosphate. ATP + alpha-D-Glucose <=> ADP + alpha-D-Glucose 6-phosphate (R01786, EC 2.7.1.2). Catalysed by glucokinase: AB663_000985, AB663_001060, AB663_001697.
- alpha-D-Glucose <=> alpha-D-Glucose 6-phosphate. Polyphosphate + alpha-D-Glucose <=> Polyphosphate + alpha-D-Glucose 6-phosphate (R02189, EC 2.7.1.63). Catalysed by polyphosphate glucokinase: AB663_002628.
- D-Glucose 1-phosphate <=> alpha-D-Glucose 6-phosphate (R00959, EC 5.4.2.2). Catalysed by phosphoglucomutase: AB663_000350.
- 2,4,6/3,5-Pentahydroxycyclohexanone <=> 3D-3,5/4-Trihydroxycyclohexane-1,2-dione. 2,4,6/3,5-Pentahydroxycyclohexanone <=> 3D-3,5/4-Trihydroxycyclohexane-1,2-dione + H2O (R02782, EC 4.2.1.44). Catalysed by inosose dehydratase: AB663_001894, AB663_001896.
- Benzoyl phosphate <=> Benzoate. Benzoyl phosphate + H2O <=> Benzoate + Orthophosphate (R01421, EC 3.6.1.7). Catalysed by acylphosphatase: AB663_002421.
- L-Homoserine <=> O-Phospho-L-homoserine. ATP + L-Homoserine <=> ADP + O-Phospho-L-homoserine (R01771, EC 2.7.1.39). Catalysed by homoserine kinase: AB663_002114.
- L-Homoserine <=> O-Succinyl-L-homoserine. Succinyl-CoA + L-Homoserine <=> CoA + O-Succinyl-L-homoserine (R01777, EC 2.3.1.46). Catalysed by homoserine O-acetyltransferase/O-succinyltransferase: AB663_002081.
- L-Rhamnose <=> L-Rhamnulose (R02437, EC 5.3.1.14). Catalysed by L-rhamnose isomerase / sugar isomerase: AB663_000298.
- L-Rhamnulose <=> L-Rhamnulose 1-phosphate. ATP + L-Rhamnulose <=> ADP + L-Rhamnulose 1-phosphate (R03014, EC 2.7.1.5). Catalysed by rhamnulokinase: AB663_000300.
- L-Rhamnonate <=> 2-Dehydro-3-deoxy-L-rhamnonate. L-Rhamnonate <=> 2-Dehydro-3-deoxy-L-rhamnonate + H2O (R03774, EC 4.2.1.90). Catalysed by L-rhamnonate dehydratase: AB663_000663.
- 2,4-Diketo-3-deoxy-L-fuconate <=> (S)-Lactate. 2,4-Diketo-3-deoxy-L-fuconate + H2O <=> (S)-Lactate + Pyruvate (R10691, EC 3.7.1.26). Catalysed by 2,4-didehydro-3-deoxy-L-rhamnonate hydrolase: AB663_000662.
- N-Succinyl-LL-2,6-diaminoheptanedioate <=> LL-2,6-Diaminoheptanedioate. N-Succinyl-LL-2,6-diaminoheptanedioate + H2O <=> Succinate + LL-2,6-Diaminoheptanedioate (R02734, EC 3.5.1.18). Catalysed by succinyl-diaminopimelate desuccinylase: AB663_001960.
- LL-2,6-Diaminoheptanedioate <=> meso-2,6-Diaminoheptanedioate (R02735, EC 5.1.1.7). Catalysed by diaminopimelate epimerase: AB663_002221.
- 3-Hydroxy-2-methylpyridine-5-carboxylate <=> 2-(Acetamidomethylene)succinate. 3-Hydroxy-2-methylpyridine-5-carboxylate + Oxygen + NADH + H+ <=> 2-(Acetamidomethylene)succinate + NAD+ (R03385, EC 1.14.13.242). Catalysed by 2-methyl-3-hydroxypyridine 5-carboxylic acid dioxygenase: AB663_000688.
- 2-(Acetamidomethylene)succinate <=> Succinate semialdehyde. 2-(Acetamidomethylene)succinate + 2 H2O <=> Acetate + Succinate semialdehyde + Ammonia + CO2 (R01649, EC 3.5.1.29). Catalysed by 2-(acetamidomethylene)succinate hydrolase: AB663_000684.
- 3-Hydroxy-2-methylpyridine-5-carboxylate <=> 2-(Acetamidomethylene)succinate. 3-Hydroxy-2-methylpyridine-5-carboxylate + Oxygen + NADPH + H+ <=> 2-(Acetamidomethylene)succinate + NADP+ (R03386, EC 1.14.13.242). Catalysed by 2-methyl-3-hydroxypyridine 5-carboxylic acid dioxygenase: AB663_000688.
- D-Allose 6-phosphate <=> D-Allulose 6-phosphate (R09030, EC 5.3.1.6). Catalysed by ribose 5-phosphate isomerase B: AB663_002451.
- 7-Methyl-3-oxo-6-octenoyl-CoA <=> 5-Methylhex-4-enoyl-CoA + Acetyl-CoA. 7-Methyl-3-oxo-6-octenoyl-CoA + CoA <=> 5-Methylhex-4-enoyl-CoA + Acetyl-CoA (R08091, EC 2.3.1.16). Catalysed by acetyl-CoA acyltransferase: AB663_000408.
- (2E)-5-Methylhexa-2,4-dienoyl-CoA <=> 3-Hydroxy-5-methylhex-4-enoyl-CoA. (2E)-5-Methylhexa-2,4-dienoyl-CoA + H2O <=> 3-Hydroxy-5-methylhex-4-enoyl-CoA (R08093, EC 4.2.1.17). Catalysed by enoyl-CoA hydratase: AB663_000399.
- 3-Hydroxy-5-methylhex-4-enoyl-CoA <=> 5-Methyl-3-oxo-4-hexenoyl-CoA. 3-Hydroxy-5-methylhex-4-enoyl-CoA + NAD+ <=> 5-Methyl-3-oxo-4-hexenoyl-CoA + NADH + H+ (R08094, EC 1.1.1.35). Catalysed by 3-hydroxyacyl-CoA dehydrogenase: AB663_002337.
- 5-Methyl-3-oxo-4-hexenoyl-CoA <=> 3-Methylcrotonyl-CoA. 5-Methyl-3-oxo-4-hexenoyl-CoA + CoA <=> 3-Methylcrotonyl-CoA + Acetyl-CoA (R08095, EC 2.3.1.16). Catalysed by acetyl-CoA acyltransferase: AB663_000408.
- O-Phospho-L-serine <=> 3-Phosphonooxypyruvate. O-Phospho-L-serine + 2-Oxoglutarate <=> 3-Phosphonooxypyruvate + L-Glutamate (R04173, EC 2.6.1.52). Catalysed by phosphoserine aminotransferase: AB663_003340.
- 2,3,4,5-Tetrahydrodipicolinate <=> (2S,4S)-4-Hydroxy-2,3,4,5-tetrahydrodipicolinate. 2,3,4,5-Tetrahydrodipicolinate + NAD+ + H2O <=> (2S,4S)-4-Hydroxy-2,3,4,5-tetrahydrodipicolinate + NADH + H+ (R04198, EC 1.17.1.8). Catalysed by 4-hydroxy-tetrahydrodipicolinate reductase: AB663_002200.
- 2,3,4,5-Tetrahydrodipicolinate <=> (2S,4S)-4-Hydroxy-2,3,4,5-tetrahydrodipicolinate. 2,3,4,5-Tetrahydrodipicolinate + NADP+ + H2O <=> (2S,4S)-4-Hydroxy-2,3,4,5-tetrahydrodipicolinate + NADPH + H+ (R04199, EC 1.17.1.8). Catalysed by 4-hydroxy-tetrahydrodipicolinate reductase: AB663_002200.
- 2,3,4,5-Tetrahydrodipicolinate <=> N-Succinyl-2-L-amino-6-oxoheptanedioate. Succinyl-CoA + 2,3,4,5-Tetrahydrodipicolinate + H2O <=> CoA + N-Succinyl-2-L-amino-6-oxoheptanedioate (R04365, EC 2.3.1.117). Catalysed by 2,3,4,5-tetrahydropyridine-2,6-dicarboxylate N-succinyltransferase: AB663_001959.
- N-Succinyl-LL-2,6-diaminoheptanedioate <=> N-Succinyl-2-L-amino-6-oxoheptanedioate. N-Succinyl-LL-2,6-diaminoheptanedioate + 2-Oxoglutarate <=> N-Succinyl-2-L-amino-6-oxoheptanedioate + L-Glutamate (R04475, EC 2.6.1.17). Catalysed by acetylornithine/N-succinyldiaminopimelate aminotransferase: AB663_003041; N-succinyldiaminopimelate aminotransferase: AB663_001989.
- 3-Sulfocatechol <=> 2-Hydroxymuconate. 3-Sulfocatechol + Oxygen + H2O <=> 2-Hydroxymuconate + Sulfite (R07795, EC 1.13.11.2). Catalysed by catechol 2,3-dioxygenase: AB663_001901.
- Chloroacetaldehyde <=> Chloroacetic acid. Chloroacetaldehyde + NAD+ + H2O <=> Chloroacetic acid + NADH + H+ (R05286, EC 1.2.1.3). Catalysed by aldehyde dehydrogenase (NAD+): AB663_002843.
- trans-3-Chloro-2-propene-1-ol <=> trans-3-Chloroallyl aldehyde. trans-3-Chloro-2-propene-1-ol + NAD+ <=> trans-3-Chloroallyl aldehyde + NADH + H+ (R05233, EC 1.1.1.1). Catalysed by alcohol dehydrogenase, propanol-preferring: AB663_000133.
- trans-3-Chloroallyl aldehyde <=> trans-3-Chloroacrylic acid. trans-3-Chloroallyl aldehyde + H2O <=> trans-3-Chloroacrylic acid + 2 H+ (R05237, EC 1.2.1.3). Catalysed by aldehyde dehydrogenase (NAD+): AB663_002843.
- cis-3-Chloro-2-propene-1-ol <=> cis-3-Chloroallyl aldehyde. cis-3-Chloro-2-propene-1-ol + NAD+ <=> cis-3-Chloroallyl aldehyde + NADH + H+ (R05234, EC 1.1.1.1). Catalysed by alcohol dehydrogenase, propanol-preferring: AB663_000133.
- cis-3-Chloroallyl aldehyde <=> cis-3-Chloroacrylic acid. cis-3-Chloroallyl aldehyde + H2O <=> cis-3-Chloroacrylic acid + 2 H+ (R05238, EC 1.2.1.3). Catalysed by aldehyde dehydrogenase (NAD+): AB663_002843.
- 3-Vinylcatechol <=> 2-Hydroxy-6-oxoocta-2,4,7-trienoate. 3-Vinylcatechol + Oxygen <=> 2-Hydroxy-6-oxoocta-2,4,7-trienoate (R05404, EC 1.13.11.2). Catalysed by catechol 2,3-dioxygenase: AB663_001901.
- Benzoylacetyl-CoA <=> Benzoyl-CoA. Benzoylacetyl-CoA + CoA <=> Benzoyl-CoA + Acetyl-CoA (R05506, EC 2.3.1.16). Catalysed by acetyl-CoA acyltransferase: AB663_000408.
- Phenylpropanoate <=> cis-3-(Carboxy-ethyl)-3,5-cyclo-hexadiene-1,2-diol. Phenylpropanoate + Oxygen + NADH + H+ <=> cis-3-(Carboxy-ethyl)-3,5-cyclo-hexadiene-1,2-diol + NAD+ (R06782, EC 1.14.12.19). Catalysed by 3-phenylpropionate/trans-cinnamate dioxygenase ferredoxin reductase component: AB663_001490.
- 4-Chlorocatechol <=> 5-Chloro-2-hydroxymuconic semialdehyde. 4-Chlorocatechol + Oxygen <=> 5-Chloro-2-hydroxymuconic semialdehyde (R05406, EC 1.13.11.2). Catalysed by catechol 2,3-dioxygenase: AB663_001901.
- 1-Hydroxymethylnaphthalene <=> 1-Naphthaldehyde. 1-Hydroxymethylnaphthalene + NAD+ <=> 1-Naphthaldehyde + NADH + H+ (R06917, EC 1.1.1.1). Catalysed by alcohol dehydrogenase, propanol-preferring: AB663_000133.
- (2-Naphthyl)methanol <=> 2-Naphthaldehyde. (2-Naphthyl)methanol + NAD+ <=> 2-Naphthaldehyde + NADH + H+ (R06927, EC 1.1.1.1). Catalysed by alcohol dehydrogenase, propanol-preferring: AB663_000133.
- 2-Phenylacetamide <=> Phenylacetic acid. 2-Phenylacetamide + H2O <=> Phenylacetic acid + Ammonia (R02540, EC 3.5.1.4). Catalysed by amidase: AB663_000274.
- Benzamide <=> Benzoate. Benzamide + H2O <=> Benzoate + Ammonia (R05590, EC 3.5.1.4). Catalysed by amidase: AB663_000274.
- L-Fucose <=> L-Fucono-1,5-lactone. L-Fucose + NAD+ <=> L-Fucono-1,5-lactone + NADH + H+ (R08926, EC 1.1.1.122). Catalysed by D-threo-aldose 1-dehydrogenase: AB663_000497.
- Methanesulfonic acid <=> Sulfite. Methanesulfonic acid + Reduced FMN + Oxygen <=> FMN + Sulfite + H2O + Formaldehyde (R10206, EC 1.14.14.34, 1.14.14.5). Catalysed by FMN reductase: AB663_002190; alkanesulfonate monooxygenase: AB663_003273.
- 3,24-Dioxocholest-4-en-26-oyl-CoA <=> 3-Oxochol-4-en-24-oyl-CoA. 3,24-Dioxocholest-4-en-26-oyl-CoA + CoA <=> 3-Oxochol-4-en-24-oyl-CoA + Propanoyl-CoA (R13467, EC 2.3.1.16). Catalysed by acetyl-CoA acyltransferase: AB663_000408.
- 3,22-Dioxochol-4-en-24-oyl-CoA <=> 3-Oxopregnene-20-carboxyl-CoA. 3,22-Dioxochol-4-en-24-oyl-CoA + CoA <=> 3-Oxopregnene-20-carboxyl-CoA + Acetyl-CoA (R13471, EC 2.3.1.16). Catalysed by acetyl-CoA acyltransferase: AB663_000408.
- 3-[(3aS,4S,5R,7aS)-5-Hydroxy-7a-methyl-1-oxooctahydro-1H-inden-4-yl]-3-oxopropanoyl-CoA <=> (3aS,4S,5R,7aS)-5-Hydroxy-7a-methyl-1-oxooctahydro-1H-indene-4-carboxyl-CoA + Acetyl-CoA. 3-[(3aS,4S,5R,7aS)-5-Hydroxy-7a-methyl-1-oxooctahydro-1H-inden-4-yl]-3-oxopropanoyl-CoA + CoA <=> (3aS,4S,5R,7aS)-5-Hydroxy-7a-methyl-1-oxooctahydro-1H-indene-4-carboxyl-CoA + Acetyl-CoA (R13479, EC 2.3.1.16). Catalysed by acetyl-CoA acyltransferase: AB663_000408.
- 9-Carboxy-6-methyl-3,7-dioxononanoyl-CoA <=> 7-Carboxy-4-methyl-5-oxoheptanoyl-CoA. 9-Carboxy-6-methyl-3,7-dioxononanoyl-CoA + CoA <=> 7-Carboxy-4-methyl-5-oxoheptanoyl-CoA + Acetyl-CoA (R13483, EC 2.3.1.16). Catalysed by acetyl-CoA acyltransferase: AB663_000408.

[Other genes on the map]
- AB663_003281: putative FMNH2-dependent monooxygenase [K17228; EC 1.14.14.35]

[Modules complete in this genome]
- Pentose phosphate pathway, oxidative phase, glucose-6P => ribulose-5P (M00006)
